A KEGG organism pathway
Organism: Campylobacter coli 76339 (Prokaryotes > Bacteria > Campylobacterota > Campylobacter)
Derived from the reference map by orthology, which does not show that the pathway is active here.

[Genes]
BN865_10450: Transcription-repair coupling factor [K03723; EC 5.6.2.4]
BN865_00830: Excinuclease ABC subunit A [K03701]
BN865_14360: Excinuclease ABC subunit B [K03702]
BN865_08870: Excinuclease ABC subunit C [K03703]
BN865_10270c: ATP-dependent DNA helicase UvrD/PcrA/Rep, epsilon proteobacterial type 2 [K03657; EC 5.6.2.4]
BN865_13430c: ATP-dependent DNA helicase UvrD/PcrA/Rep, epsilon proteobacterial type 1 [K03657; EC 5.6.2.4]
BN865_08610: DNA ligase [K01972; EC 6.5.1.2]

Name of this pathway: Nucleotide excision repair - Campylobacter coli 76339
KEGG pathway ccol03420
Class: Genetic Information Processing > Replication and repair
